One subsystem of Path2Models BMID000000140384, a genome-scale metabolic model of Mycobacterium africanum (strain GM041182): 5 reactions and 9 genes.
The model assigns no subsystems; reactions are grouped by the KEGG pathway of their KEGG reaction, so a group may be only a fragment of its pathway. Arrows are two-way because the pipeline did not curate directions.

1. D-Ribulose-5-phosphate 3-epimerase, EC 5.1.3.1
   D-xylulose 5-phosphate(2-) ⇌ D-ribulose 5-phosphate(2-)  (intracellular)
   Genes: MAF_14300 or MetaCyc_GJCK_3175_MONOMER or MetaCyc_GJCK_1446_MONOMER

2. ATP:D-xylulose 5-phosphotransferase, EC 2.7.1.17
   H(+) + D-xylulose 5-phosphate(2-) + ADP ⇌ ATP + D-Xylulose  (intracellular)
   Genes: MAF_07390

3. UTP:alpha-D-glucose-1-phosphate uridylyltransferase, EC 2.7.7.9
   H(+) + diphosphate(3-) + UDP-D-glucose(2-) ⇌ H(+) + UTP (3-) + alpha-D-glucose 1-phosphate(2-)  (intracellular)
   Genes: MAF_10030 or MetaCyc_GJCK_1012_MONOMER

4. UDP-glucose:NAD+ 6-oxidoreductase, EC 1.1.1.22
   H2O + UDP-D-glucose(2-) + 2 NAD(+) ⇌ 3 H(+) + 2 NADH(2-) + UDP-alpha-D-glucuronate(3-)  (intracellular)
   Genes: MAF_03240 or MetaCyc_GJCK_325_MONOMER

5. L-Arabitol:NADP+ 1-oxidoreductase, EC 1.1.1.21
   H(+) + L-arabinopyranose + NADPH ⇌ NADP(+) + L-arabinitol  (intracellular)
   Genes: MetaCyc_GJCK_3116_MONOMER

Genes: MAF_14300, MetaCyc_GJCK_3175_MONOMER, MetaCyc_GJCK_1446_MONOMER, MAF_07390, MAF_10030, MetaCyc_GJCK_1012_MONOMER, MAF_03240, MetaCyc_GJCK_325_MONOMER, MetaCyc_GJCK_3116_MONOMER

Subsystem: Pentose and glucuronate interconversions